BiGGr 562_46742: Glycerophospholipid metabolism
Organism: Escherichia coli (genome 562.46742)
39 reactions and 11 genes.
The model file names no subsystems; reactions are grouped by the subsystem or pathway that their identifiers have in BiGG, VMH, KEGG or MetaCyc, so a group may be only a fragment of its pathway.

reaction | equation | compartment | EC | gene rule | PMID
Glycerophosphodiester phosphodiesterase (Glycerophosphocholine) | choline alfoscerate + H2O → choline + sn-glycerol 3-phosphate(2-) + hydron | cytosol | 3.1.4.2, 3.1.4.46 | JKJIHJFK_00388 | -
CDP-diacylglycerol synthetase (n-C16:0) | CTP(4-) + hydron + 1,2-dihexadecanoyl-sn-glycerol-3-phosphate(2-) → CDP-dipalmitoyl-sn-glycerol(2-) + diphosphate(3-) | cytosol | 2.7.7.41 | JKJIHJFK_04587 | -
CDP-Diacylglycerol pyrophostatase (n-C16:0) | CDP-dipalmitoyl-sn-glycerol(2-) + H2O → cytidine 5'-monophosphate(2-) + 2 hydron + 1,2-dihexadecanoyl-sn-glycerol-3-phosphate(2-) | cytosol | 3.6.1.26 | JKJIHJFK_05244 | -
aldose reductase (acetol) | hydroxyacetone + hydron + NADH(2-) → (R)-propane-1,2-diol + NAD(1-) | cytosol | - | JKJIHJFK_05211 | -
Phosphatidate phosphatase (n-C16:0) | H2O + 1,2-dihexadecanoyl-sn-glycerol-3-phosphate(2-) → 1,2-dipalmitoyl-sn-glycerol + phosphate | cytosol | 3.1.3.4 | JKJIHJFK_02863 | -
diacylglycerol kinase (n-C16:0) | 1,2-dipalmitoyl-sn-glycerol + ATP(4-) → ADP(3-) + hydron + 1,2-dihexadecanoyl-sn-glycerol-3-phosphate(2-) | cytosol | 2.7.1.107 | JKJIHJFK_05104 | -
Glycerophosphodiester phosphodiesterase (Glycerophosphoinositol) | 1-(sn-glycero-3-O-phosphonato)-1D-myo-inositol + H2O → sn-glycerol 3-phosphate(2-) + hydron + myo-inositol | cytosol | 3.1.4.44 | JKJIHJFK_00388 | -
Glycerophosphodiester phosphodiesterase (Glycerophosphocholine) | choline alfoscerate + H2O → choline + sn-glycerol 3-phosphate(2-) + hydron | periplasm | 3.1.4.2, 3.1.4.46 | JKJIHJFK_01588 | -
Glycerophosphodiester phosphodiesterase (Glycerophosphoinositol) | 1-(sn-glycero-3-O-phosphonato)-1D-myo-inositol + H2O → sn-glycerol 3-phosphate(2-) + hydron + myo-inositol | periplasm | 3.1.4.44 | JKJIHJFK_01588 | -
Glycerophosphodiester phosphodiesterase (Glycerophosphoserine) | sn-glycero-3-phosphoserine(1-) + H2O → sn-glycerol 3-phosphate(2-) + hydron + L-serine | periplasm | 3.1.4.46 | JKJIHJFK_01588 | -
Glycerophosphodiester phosphodiesterase (Glycerophosphoglycerol) | sn-glycero-3-phosphoglycerol(1-) + H2O → sn-glycerol 3-phosphate(2-) + glycerol + hydron | cytosol | 3.1.4.46 | JKJIHJFK_00388 | -
Lysophospholipase L2 (2-acylglycerophosphoethanolamine, n-C14:0) | PE(0:0/14:0) + H2O → glycerophosphatidylethanolamine + hydron + tetradecanoate | cytosol | - | JKJIHJFK_05342 | -
Glycerophosphodiester phosphodiesterase (Glycerophosphoethanolamine) | glycerophosphatidylethanolamine + H2O → ethanolaminium(1+) + sn-glycerol 3-phosphate(2-) + hydron | cytosol | 3.1.4.2, 3.1.4.46 | JKJIHJFK_00388 | -
Phospholipase A1 (phosphatidylethanolamine, n-C16:0) (periplasm) | H2O + 1,2-dihexadecanoyl-sn-glycero-3-phosphoethanolamine zwitterion → 2-hexadecanoyl-sn-glycero-3-phosphoethanolamine zwitterion + hydron + hexadecanoate | periplasm | 3.1.1.32 | JKJIHJFK_05346 | -
Lysophospholipase L2 (2-acylglycerophosphoethanolamine, n-C18:0) | 2-octadecanoyl-sn-glycero-3-phosphoethanolamine + H2O → glycerophosphatidylethanolamine + hydron + octadecanoate | cytosol | 3.1.1.5 | JKJIHJFK_05342 | -
2-acyl-glycerophospho-ethanolamine acyltransferase (n-C18:0) | 2-octadecanoyl-sn-glycero-3-phosphoethanolamine + ATP(4-) + octadecanoate → adenosine 5'-monophosphate(2-) + 1,2-distearoylphosphatidylethanolamine zwitterion + diphosphate(3-) | cytosol | 2.3.1.40 | JKJIHJFK_00993 | -
Phospholipase A1 (phosphatidylethanolamine, n-C18:0) (periplasm) | H2O + 1,2-distearoylphosphatidylethanolamine zwitterion → 2-octadecanoyl-sn-glycero-3-phosphoethanolamine + hydron + octadecanoate | periplasm | 3.1.1.32 | JKJIHJFK_05346 | -
Phosphatidate phosphatase (periplasmic, n-C14:0) | H2O + 1,2-dimyrsitoylphosphatidate(2-) → 1,2 ditetradecanoylglycerol + phosphate | periplasm | - | JKJIHJFK_02863 | -
Phosphatidate phosphatase (periplasmic, n-C16:0) | H2O + 1,2-dihexadecanoyl-sn-glycerol-3-phosphate(2-) → 1,2-dipalmitoyl-sn-glycerol + phosphate | periplasm | 3.1.3.4 | JKJIHJFK_02863 | -
Glycerophosphodiester phosphodiesterase (Glycerophosphoserine) | sn-glycero-3-phosphoserine(1-) + H2O → sn-glycerol 3-phosphate(2-) + hydron + L-serine | cytosol | 3.1.4.46 | JKJIHJFK_00388 | -
Lysophospholipase L1 (2-acylglycerophosphoglycerol, n-C18:0) (periplasm) | 1-octadecanoyl-sn-glycero-3-phospho-(1'-sn-glycerol)(1-) + H2O → sn-glycero-3-phosphoglycerol(1-) + hydron + octadecanoate | periplasm | - | JKJIHJFK_04210 | -
Glycerophosphodiester phosphodiesterase (Glycerophosphoglycerol) | sn-glycero-3-phosphoglycerol(1-) + H2O → sn-glycerol 3-phosphate(2-) + glycerol + hydron | periplasm | 3.1.4.46 | JKJIHJFK_01588 | -
Lysophospholipase L1 (2-acylglycerophosphoglycerol, n-C16:0) (periplasm) | 1-hexadecanoyl-sn-glycero-3-phospho-(1'-sn-glycerol)(1-) + H2O → sn-glycero-3-phosphoglycerol(1-) + hydron + hexadecanoate | periplasm | - | JKJIHJFK_04210 | -
Phospholipase A2 (phosphatidylethanolamine, n-C16:0) (periplasm) | H2O + 1,2-dihexadecanoyl-sn-glycero-3-phosphoethanolamine zwitterion → 1-hexadecanoyl-sn-glycero-3-phosphoethanolamine zwitterion + hydron + hexadecanoate | periplasm | - | JKJIHJFK_05346 | -
Lysophospholipase L1 (2-acylglycerophosphoethanolamine, n-C16:0) (periplasm) | 1-hexadecanoyl-sn-glycero-3-phosphoethanolamine zwitterion + H2O → glycerophosphatidylethanolamine + hydron + hexadecanoate | periplasm | - | JKJIHJFK_04210 | -
Glycerophosphodiester phosphodiesterase (Glycerophosphoethanolamine) | glycerophosphatidylethanolamine + H2O → ethanolaminium(1+) + sn-glycerol 3-phosphate(2-) + hydron | periplasm | 3.1.4.2, 3.1.4.46 | JKJIHJFK_01588 | -
Lysophospholipase L1 (2-acylglycerophosphotidate, n-C18:0) (periplasm) | 1-stearoyl-sn-glycero-3-phosphate(2-) + H2O → sn-glycerol 3-phosphate(2-) + hydron + octadecanoate | periplasm | 3.1.1.5 | JKJIHJFK_04210 | -
Lysophospholipase L1 (2-acylglycerophosphoethanolamine, n-C14:0) (periplasm) | 1-myristoyl-sn-glycero-3-phosphoethanolamine zwitterion + H2O → glycerophosphatidylethanolamine + hydron + tetradecanoate | periplasm | - | JKJIHJFK_04210 | -
Lysophospholipase L1 (2-acylglycerophosphoglycerol, n-C14:0) (periplasm) | 1-tetradecanoyl-sn-glycero-3-phospho-(1'-sn-glycerol)(1-) + H2O → sn-glycero-3-phosphoglycerol(1-) + hydron + tetradecanoate | periplasm | - | JKJIHJFK_04210 | -
Lysophospholipase L2 (2-acylglycerophosphoethanolamine, n-C16:0) | 2-hexadecanoyl-sn-glycero-3-phosphoethanolamine zwitterion + H2O → glycerophosphatidylethanolamine + hydron + hexadecanoate | cytosol | 3.1.1.5 | JKJIHJFK_05342 | -
2-acyl-glycerophospho-ethanolamine acyltransferase (n-C16:0) | 2-hexadecanoyl-sn-glycero-3-phosphoethanolamine zwitterion + ATP(4-) + hexadecanoate → adenosine 5'-monophosphate(2-) + 1,2-dihexadecanoyl-sn-glycero-3-phosphoethanolamine zwitterion + diphosphate(3-) | cytosol | 2.3.1.40 | JKJIHJFK_00993 | -
Phospholipase A2 (phosphatidate, n-C16:0) (periplasm) | H2O + 1,2-dihexadecanoyl-sn-glycerol-3-phosphate(2-) → 1-palmitoyl-sn-glycerol 3-phosphate(2-) + hydron + hexadecanoate | periplasm | 3.1.1.4 | JKJIHJFK_05346 | -
Lysophospholipase L1 (2-acylglycerophosphotidate, n-C16:0) (periplasm) | 1-palmitoyl-sn-glycerol 3-phosphate(2-) + H2O → sn-glycerol 3-phosphate(2-) + hydron + hexadecanoate | periplasm | 3.1.1.5 | JKJIHJFK_04210 | -
Lysophospholipase L1 (2-acylglycerophosphotidate, n-C12:0) (periplasm) | 1-lauroyl-sn-glycerol 3-phosphate(2-) + H2O → dodecanoate + sn-glycerol 3-phosphate(2-) + hydron | periplasm | 3.1.1.5 | JKJIHJFK_04210 | -
Lysophospholipase L1 (2-acylglycerophosphoethanolamine, n-C12:0) (periplasm) | PE(12:0/0:0) + H2O → dodecanoate + glycerophosphatidylethanolamine + hydron | periplasm | - | JKJIHJFK_04210 | -
Phospholipase A2 (phosphatidylethanolamine, n-C18:0) (periplasm) | H2O + 1,2-distearoylphosphatidylethanolamine zwitterion → 1-stearoyl-sn-glycero-3-phosphoethanolamine + hydron + octadecanoate | periplasm | - | JKJIHJFK_05346 | -
Lysophospholipase L1 (2-acylglycerophosphoethanolamine, n-C18:0) (periplasm) | 1-stearoyl-sn-glycero-3-phosphoethanolamine + H2O → glycerophosphatidylethanolamine + hydron + octadecanoate | periplasm | - | JKJIHJFK_04210 | -
diacylglycerol kinase (n-C14:0) | 1,2 ditetradecanoylglycerol + ATP(4-) → ADP(3-) + hydron + 1,2-dimyrsitoylphosphatidate(2-) | cytosol | - | JKJIHJFK_05104 | -
Phosphatidate phosphatase (n-C14:0) | H2O + 1,2-dimyrsitoylphosphatidate(2-) → 1,2 ditetradecanoylglycerol + phosphate | cytosol | - | JKJIHJFK_02863 | -